Oxford Tomato Core Model (taritkonuntakiet/dphil-fba-models): nitratereductionII(assimilatory), glutaminebiosynthesis, ammoniaassimilationcycleII, nitratereductionVI(assimilatory)
Organism: an organism or community that the file does not name
3 reactions.

reaction | equation | compartment | EC | gene rule | PMID
GLUTAMINESYN_RXN_c: GLUTAMINESYN-RXN:Glutamate--ammonia ligase | 0.65 ATP + L-Glutamate + NH3 + 0.35 aATP => 0.3 aPi + 0.5 aADP + L-Glutamine + 0.55 H+ + 0.5 ADP + 0.7 Pi | cytoplasm | 6.3.1.2 | - | -
GLUTAMINESYN_RXN_m: GLUTAMINESYN-RXN:Glutamate--ammonia ligase | 0.9 ATP + L-Glutamate + NH3 + 0.1 aATP => Pi + 0.8 ADP + L-Glutamine + 0.9 H+ + 0.2 aADP | mitochondrion | 6.3.1.2 | - | -
GLUTAMINESYN_RXN_p: GLUTAMINESYN-RXN:Glutamate--ammonia ligase | 0.1 aATP + L-Glutamate + 0.9 ATP + NH3 => 0.8 ADP + 0.2 aADP + 0.9 H+ + Pi + L-Glutamine | plastid | 6.3.1.2 | - | -